One subsystem of BiGGr 562_60446, a genome-scale metabolic model of Escherichia coli (genome 562.60446): 3 reactions and 2 genes.
The model file names no subsystems; reactions are grouped by the subsystem or pathway that their identifiers have in BiGG, VMH, KEGG or MetaCyc, so a group may be only a fragment of its pathway.

reaction | equation | compartment | EC | gene rule | PMID
guanylate cyclase | GTP(4-) → 3',5'-cyclic GMP(1-) + diphosphate(3-) | cytosol | 4.6.1.1, 4.6.1.2 | - | -
guanosine-5'-triphosphate,3'-diphosphate diphosphatase | guanosine 3'-diphosphate 5'-triphosphate(7-) + H2O → hydron + phosphate + guanosine 3',5'-bis(diphosphate)(6-) | cytosol | 3.6.1.11, 3.6.1.40 | IAJMOOJM_02709 | -
guanine deaminase | guanine + H2O + hydron → ammonium + 7H-xanthine | cytosol | 3.5.4.3 | IAJMOOJM_03668 | -

Genes: IAJMOOJM_03668, IAJMOOJM_02709

Subsystem: Purine metabolism